AGORA2 Enterococcus faecalis TX0109: Sphingolipid metabolism
Organism: Enterococcus faecalis TX0109
7 reactions and 12 genes.

- N-Acetyl-D-galactosaminyl-1,4-beta-N-acetylneuraminyl-2,3-alpha-D- galactosyl-1,4-beta-D-glucosylceramide + Water <=> N-acetylneuraminate + GA2 in the cytosol. N-Acetyl-D-galactosaminyl-(N-acetylneuraminyl)-D-galactosyl-D-glucosylceramide Hydrolase, encoded by HMPREF9505_RS12330 or WP_010716955.1 or HMPREF9505_RS16730 or HMPREF9505_RS15620 or HMPREF9505_RS12305.
- beta-D-Galactosyl-1,4-beta-D-glucosylceramide + N-acetylneuraminate <=> alpha-N-acetylneuraminosyl-(2->3)-beta-D-galactosyl-(1->4)-beta-D-glucosylceramide(1-) + Water in the cytosol. (N-Acetylneuraminyl)-D-galactosyl-D-glucosylceramide hydrolase, encoded by HMPREF9505_RS12330 or WP_010716955.1 or HMPREF9505_RS16730 or HMPREF9505_RS15620 or HMPREF9505_RS12305.
- beta-D-Galactosyl-1,4-beta-D-glucosylceramide + Water <=> D-Galactose + D-glucosyl-N-acylsphingosine in the cytosol. beta-D-Galactosyl-1,4-beta-D-glucosylceramide galactohydrolase, encoded by WP_033605461.1 or WP_010717015.1 or HMPREF9505_RS16570.
- beta-D-Galactosyl-1,4-beta-D-glucosylceramide + Water <=> beta D-Galactose + D-glucosyl-N-acylsphingosine in the cytosol. beta-D-Galactosyl-1,4-beta-D-glucosylceramide galactohydrolase, encoded by WP_010717015.1 or HMPREF9505_RS16570 or WP_033605461.1.
- Water + sphingomyelin betaine => choline phosphate(1-) + N-acylsphingosine + proton in the cytosol. Sphingomyelin Phosphodiesterase (EC 3.1.4.12), encoded by WP_002397650.1 or HMPREF9505_RS07665.
- CMP-2-aminoethylphosphonate + N-acylsphingosine <=> CMP + Ceramide ciliatine + 2 proton in the cytosol. CMP-2-aminoethylphosphonate: N-Acylsphingosine 2-aminoethylphosphonate transferase, encoded by WP_002385799.1 or WP_002398063.1.
- N-acetylneuraminosyl-D-galactosyl-N-acetyl-D-galactosaminyl-(N-acetylneuraminosyl)-D-galactosyl-D-glucosylceramide dianion + Water => N-acetylneuraminate + ganglioside GM1 in the cytosol. Sialidase, Cytosol (Neu2), encoded by HMPREF9505_RS16730 or HMPREF9505_RS12330 or WP_010716955.1 or HMPREF9505_RS12305 or HMPREF9505_RS15620.

Genes: HMPREF9505_RS12330, WP_010716955.1, HMPREF9505_RS16730, HMPREF9505_RS15620, HMPREF9505_RS12305, WP_002385799.1, WP_002398063.1, WP_033605461.1, WP_010717015.1, HMPREF9505_RS16570, WP_002397650.1, HMPREF9505_RS07665